EMBL GEMs Ruthenibacterium lactatiformans 585 1: 4 hydroxyphenylacetate catabolism
Organism: Ruthenibacterium lactatiformans 585 1
5 reactions and 1 gene.
The model file names no subsystems; reactions are grouped by the subsystem or pathway that their identifiers have in BiGG, VMH, KEGG or MetaCyc, so a group may be only a fragment of its pathway.

- FADH2 + O2 + 4-Hydroxyphenylacetate -> FAD + H2O + 3-4-Dihydroxyphenylacetate in the cytosol. 4 hydroxyphenylacetate 3 monooxygenase FADH2 (EC 1.14.14.9), no gene assigned.
- O2 + 3-4-Dihydroxyphenylacetate -> H+ + 2-Hydroxy-5-carboxymethylmuconate-Semialdehyde in the cytosol. 3 4 dihydroxyphenylacetate 2 3 dioxygenase (EC 1.13.11.15), no gene assigned.
- H2O + NAD+ + 2-Hydroxy-5-carboxymethylmuconate-Semialdehyde -> 2 H+ + NADH + 5-Carboxymethyl-2-hydroxymuconate in the cytosol. 4 carboxy 2 hydroxymuconate 6 semialdehyde dehydrogenase (EC 1.2.1.60), encoded by TQ39_RS14875.
- 5-Carboxymethyl-2-hydroxymuconate -> 5-Carboxy-2-oxohept-3-enedioate in the cytosol. 5 carboxymethyl 2 hydroxymuconate delta isomerase (EC 5.3.3.10), no gene assigned.
- H+ + 5-Carboxy-2-oxohept-3-enedioate -> CO2 + 2-Hydroxyhepta-2-4-dienedioate in the cytosol. 5 carboxy 2 oxohept 3 enedioate decarboxylation, no gene assigned.